Glutathione metabolism in an organism or community that the file does not name
Subsystem of 1496.6009.PATRIC.KEGGprot.bhi (csbl/cdifficile_diet_interactions), a genome-scale metabolic model of an organism or community that the file does not name. It holds 8 reactions and 8 genes.
The model file names no subsystems; reactions are grouped by the subsystem or pathway that their identifiers have in BiGG, VMH, KEGG or MetaCyc, so a group may be only a fragment of its pathway.
The model names genes by KEGG entries, such as cdf:CD630_08900. These are probably homologs, not this organism's own genes.

1. S-adenosylmethioninamine:cadaverine 3-aminopropyltransferase (rxn12049_c), EC 2.5.1.16
   Cadaverine + S-Adenosylmethioninamine <=> Aminopropylcadaverine + H+ + 5-Methylthioadenosine  (cytosol)
   Genes: cdf:CD630_08900

2. (5-Glutamyl)-peptide:amino-acid 5-glutamyltransferase (rxn11997_c), EC 2.3.2.2
   R-S-Glutathione + H2O <=> R-S-Cysteinylglycine + L-Glutamate  (cytosol)
   Genes: cdf:CD630_15340

3. Glutathione Gamma-Glutamylaminopeptidase (rxn33431_c), EC 2.3.2.2, 3.4.19.13
   H2O + GSH <=> L-Glutamate + Cys-Gly  (cytosol)
   Genes: cdf:CD630_15340

4. L-cysteinylglycine dipeptidase (rxn32991_c), EC 3.4.11.1, 3.4.11.2, 3.4.11.23
   Cys-Gly + H2O <=> L-Cysteine + Glycine  (cytosol)
   Genes: fla:SY85_08705 or cdc:CD196_1162 or ise:JBKA6_1364 or cdf:CD630_07080

5. Cytosol Aminopeptidase (rxn31689_c), EC 3.4.11.1, 3.4.11.2, 3.4.11.23
   R-S-Cysteinylglycine + H2O <=> Glycine + R-S-Alanine  (cytosol)
   Genes: fla:SY85_08705 or cdc:CD196_1162 or ise:JBKA6_1364 or cdf:CD630_07080

6. Glutathione:L-Amino-Acid 5-Glutamyltransferase (rxn05952_c), EC 2.3.2.2
   L-Amino acid + GSH <=> (5-L-Glutamyl)-L-amino acid + Cys-Gly  (cytosol)
   Genes: cdf:CD630_15340

7. Glutathione Reductase (Nadph) (rxn32133_c), EC 1.6.4.2, 1.8.1.7
   Oxidized glutathione + NADPH + H+ <=> NADP + 2 GSH  (cytosol)
   Genes: llm:llmg_2331

8. GLUTATHIONE PEROXIDASE 6 (rxn33349_c), EC 1.11.1.9
   H2O2 + 2 GSH => 2 H2O + Oxidized glutathione  (cytosol)
   Genes: hyh:D3Y59_01250

Genes: fla:SY85_08705, cdc:CD196_1162, ise:JBKA6_1364, cdf:CD630_07080, llm:llmg_2331, cdf:CD630_08900, hyh:D3Y59_01250, cdf:CD630_15340